toxoflavin biosynthesis in [Clostridium] innocuum
Subsystem of I46 (AGStecher/OMM12-Resource), a genome-scale metabolic model of [Clostridium] innocuum. It holds 5 reactions and 2 genes.

1. GTP 7,8-8,9-dihydrolase (diphosphate-forming), EC 3.5.4.25
   3 H2O + GTP => PPi + 3 H+ + Formate + 2,5-Diamino-6-(5'-phosphoribosylamino)-4-pyrimidineone  (cytosol)
   Genes: QQR25578_1

2. 2,5-Diamino-6-hydroxy-4-(5-phosphoribosylamino)-pyrimidine 2-aminohydrolase, EC 3.5.4.26
   H2O + H+ + 2,5-Diamino-6-(5'-phosphoribosylamino)-4-pyrimidineone => NH3 + 5-Amino-6--5-phosphoribosylaminouracil  (cytosol)
   Genes: QQR25580_1

3. 5-amino-6-(5-phosphoribitylamino)uracil:NADP+ 1'-oxidoreductase, EC 1.1.1.193
   NADP + 5-Amino-6--5-phosphoribitylaminouracil <=> H+ + NADPH + 5-Amino-6--5-phosphoribosylaminouracil  (cytosol)
   Genes: QQR25580_1

4. 2,5-diamino-6-ribitylamino-4(3H)-pyrimidinone 5'-phosphate deaminase, EC 3.5.4.26
   H2O + H+ + 2,5-diamino-6-ribitylamino-4(3H)-pyrimidinone 5'-phosphate => NH3 + 5-Amino-6--5-phosphoribitylaminouracil  (cytosol)
   Genes: QQR25580_1

5. pyrimidine phosphatase, EC 3.1.3.104
   H2O + 5-Amino-6--5-phosphoribitylaminouracil => Phosphate + 4--1-D-Ribitylamino-5-aminouracil  (cytosol)

Genes: QQR25578_1, QQR25580_1